gapfilled_cpd00017_c0 (C-CoMP-STC/GEM-mit1002): Phenylalanine metabolism
Organism: an organism or community that the file does not name
11 reactions and 16 genes.
The model file names no subsystems; reactions are grouped by the subsystem or pathway that their identifiers have in BiGG, VMH, KEGG or MetaCyc, so a group may be only a fragment of its pathway.

- H2O + H+ + 2-Phenylacetamide ⇌ NH3 + PACT in the cytosol. 2-phenylacetamide amidohydrolase (EC 3.5.1.4), encoded by 3639.
- NAD + CoA + Acetaldehyde ⇌ NADH + Acetyl-CoA + H+ in the cytosol. acetaldehyde:NAD+ oxidoreductase (CoA-acetylating) (EC 1.2.1.10), encoded by 616 or 1394 or 3149 or 358 or 1446.
- Acetyl-CoA + Succinyl-CoA ⇌ CoA + 3-Oxoadipyl-CoA in the cytosol. Succinyl-CoA:acetyl-CoA C-acyltransferase (EC 2.3.1.-, 2.3.1.16, 2.3.1.174), no gene assigned.
- NAD + 4 H+ + (3S)-3-Hydroxyadipyl-CoA ⇌ NADH + 3-Oxoadipyl-CoA in the cytosol. (S)-3-hydroxyacyl-CoA:NAD+ oxidoreductase (EC 1.1.1.157, 1.1.1.35), encoded by 1681 or 1248 or 555.
- O2 + L-Phenylalanine + Tetrahydrobiopterin → H2O + L-Tyrosine + Dihydrobiopterin in the cytosol. L-Phenylalanine,tetrahydrobiopterin:oxygen oxidoreductase (4-hydroxylating) (EC 1.14.16.1), encoded by 1115.
- Pyruvate + Acetaldehyde ⇌ 4-Hydroxy-2-oxovalerate in the cytosol. 4-hydroxy-2-oxopentanoate pyruvate-lyase (acetaldehyde-forming) (EC 4.1.3.39), encoded by 2018.
- H2O + Oxopent-4-enoate → 4-Hydroxy-2-oxovalerate in the cytosol. 2-oxopent-4-enoate hydratase (EC 4.2.1.80), encoded by 3231.
- 2-Oxoglutarate + L-Phenylalanine ⇌ L-Glutamate + Phenylpyruvate in the cytosol. L-Phenylalanine:2-oxoglutarate aminotransferase (EC 2.6.1.1, 2.6.1.5, 2.6.1.57), encoded by 2548 or 2073 or 2183.
- O2 + Phenylpyruvate → CO2 + 2-Hydroxyphenylacetate in the cytosol. Phenylpyruvate:oxygen oxidoreductase (hydroxylating,decarboxylating) (EC 1.13.11.27), encoded by 1490.
- NAD + PLCT ⇌ NADH + H+ + Phenylpyruvate in the cytosol. Phenyllactate:NAD+ oxidoreductase (EC 1.1.1.222, 1.1.1.237), no gene assigned.
- L-Phenylalanine → NH3 + (E)-Cinnamate in the cytosol. L-phenylalanine ammonia-lyase (trans-cinnamate-forming) (EC 4.3.1.24, 4.3.1.25, 4.3.1.5), no gene assigned.

Genes: 3639, 616, 1394, 3149, 358, 1446, 1490, 1115, 1681, 1248, 555, 2018, 3231, 2548, 2073, 2183